AGORA 1.03 Streptococcus constellatus subsp. constellatus SK53: Fructose and mannose metabolism
Organism: Streptococcus constellatus subsp. constellatus SK53
8 reactions and 8 genes.

1. Fucokinase (FK), EC 2.7.1.52
   ATP + L-fucose => ADP + L-Fucose 1-phosphate + proton  (cytosol)
   Genes: g.24158.CDS.1522

2. Mannose-6-Phosphate Isomerase (MAN6PI), EC 5.3.1.8
   D-Mannose 6-phosphate <=> D-Fructose 6-phosphate  (cytosol)
   Genes: g.24158.CDS.1638

3. UTP:D-Fructose-6-Phosphate 1-Phosphotransferase (r0191)
   D-Fructose 6-phosphate + UTP => D-Fructose 1,6-bisphosphate + proton + UDP  (cytosol)
   Genes: g.24158.CDS.734

4. xylose isomerase (XYLI2), EC 5.3.1.5
   D-glucose <=> D-Fructose  (cytosol)
   Genes: g.24158.CDS.682

5. Hexokinase (D-Fructose:ATP) (HEX7), EC 2.7.1.1, 2.7.1.4
   ATP + D-Fructose => ADP + D-Fructose 6-phosphate + proton  (cytosol)
   Genes: g.24158.CDS.1239

6. Ketohexokinase (KHK), EC 2.7.1.3
   ATP + D-Fructose => ADP + D-Fructose 1-phosphate + proton  (cytosol)
   Genes: g.24158.CDS.192

7. D-Fructose 1-Phosphate D-Glyceraldehyde-3-Phosphate-Lyase (FBA2), EC 4.1.2.13
   D-Fructose 1-phosphate <=> Dihydroxyacetone phosphate + D-Glyceraldehyde  (cytosol)
   Genes: g.24158.CDS.1597

8. Triokinase (TRIOK), EC 2.7.1.28
   ATP + D-Glyceraldehyde => ADP + Glyceraldehyde 3-phosphate + proton  (cytosol)
   Genes: g.24158.CDS.1173

Genes: g.24158.CDS.1597, g.24158.CDS.1522, g.24158.CDS.1239, g.24158.CDS.192, g.24158.CDS.1638, g.24158.CDS.1173, g.24158.CDS.682, g.24158.CDS.734